One subsystem of 374_genome (pavan-kumar-s/community_modelling), a genome-scale metabolic model of an organism or community that the file does not name: 5 reactions and 7 genes.

- ATP + L-Glutamate <=> ADP + L-Glutamyl 5-phosphate in the cytosol. ATP:L-glutamate 5-phosphotransferase (EC 2.7.2.11), encoded by NODE_1_642169_643272. KEGG R00239; MetaNetX MNXR100277.
- H+ + NADPH + L-Glutamyl 5-phosphate => Phosphate + NADP + L-Glutamate5-semialdehyde in the cytosol. L-glutamate-5-semialdehyde:NADP+ 5-oxidoreductase (phosphorylating) (EC 1.2.1.41), encoded by NODE_1_645008_646294. KEGG R03313; MetaNetX MNXR99896.
- H2O + NAD + L-Glutamate <=> H+ + NADH + 2-Oxoglutarate + NH3 in the cytosol. L-Glutamate:NAD+ oxidoreductase (deaminating) (EC 1.4.1.3), encoded by NODE_2_162223_160886. KEGG R00243; MetaNetX MNXR100085.
- H2O + L-Glutamate + NADP <=> H+ + 2-Oxoglutarate + NADPH + NH3 in the cytosol. L-Glutamate:NADP+ oxidoreductase (deaminating) (EC 1.4.1.4), encoded by NODE_1_465611_470215 and (NODE_1_470302_471708 or NODE_3_338484_339845 or NODE_5_165981_164290) and NODE_2_162223_160886. KEGG R00248; MetaNetX MNXR100086.
- NADPH + L-Glutamyl 1-phosphate => Phosphate + NADP + L-Glutamate1-semialdehyde in the cytosol. (S)-4-Amino-5-oxopentanoate:NADP+ 5-oxidoreductase (EC 1.2.1.41), encoded by NODE_1_645008_646294.

Genes: NODE_1_642169_643272, NODE_2_162223_160886, NODE_1_465611_470215, NODE_1_470302_471708, NODE_3_338484_339845, NODE_5_165981_164290, NODE_1_645008_646294

Subsystem: L-ornithine biosynthesis II